Generated from BioCyc Pathway/Genome Database (SystemsBioinformatics/pub-data): sulfolactate degradation III
Organism: Pseudomonas putida KT2440
3 reactions.

1. sulfolactate dehydrogenase, EC 1.1.1.-
   3-sulfolactate + an oxidized electron acceptor → 3-sulfopyruvate + a reduced electron acceptor  (CCO-CYTOSOL)
   Note: BIOCYC: RXN-11738

2. RXN-15583
   L-cysteate → 2-aminoprop-2-enoate + sulfite + H+  (CCO-CYTOSOL)
   Note: BIOCYC: RXN-15583

3. 4.4.1.25-RXN
   L-cysteate + H2O → sulfite + pyruvate + ammonium + H+  (CCO-CYTOSOL)
   Note: BIOCYC: 4.4.1.25-RXN